Nucleotide sugar metabolism in Lactobacillus paracasei subsp paracasei Lpp230
Subsystem of AGORA2 Lactobacillus paracasei subsp paracasei Lpp230, a genome-scale metabolic model of Lactobacillus paracasei subsp paracasei Lpp230, version 2.01. It holds 4 reactions and 8 genes.
Reactions are grouped by the subsystem they have in other AGORA2 strains.

1. CDP-3,6-dideoxy-D-glucose 2-epimerase
   CDP-3,6-dideoxy-D-glucose <-> CDP-3,6-dideoxy-D-mannose  (cytoplasm)
   Genes: LPP230_RS03330 or WP_003591292.1

2. Glucose-1-Phosphate Thymidylyltransferase, EC 2.7.7.24
   dTTP + D-Glucose 1-phosphate + H+ -> dTDP-glucose(2-) + Diphosphate  (cytoplasm)
   Genes: LPP230_RS09375 or WP_016368822.1

3. DTDPglucose 4, 6-Dehydratase, EC 4.2.1.46
   dTDP-glucose(2-) -> dTDP-4-dehydro-6-deoxy-alpha-D-glucose(2-) + H2O  (cytoplasm)
   Genes: LPP230_RS09385 or WP_016368820.1

4. ATP:D-ribose-5-phosphate 1-phosphotransferase
   ATP + alpha-D-Ribose 5-phosphate <-> ADP + H+ + D-Ribose 1,5-bisphosphate  (cytoplasm)
   Genes: LPP230_RS07090 or WP_003569954.1

Genes: LPP230_RS03330, WP_003591292.1, LPP230_RS09375, WP_016368822.1, LPP230_RS07090, WP_003569954.1, LPP230_RS09385, WP_016368820.1